iCHO3K_cho_generic_unblocked (LewisLabUCSD/iCHO3K), a genome-scale metabolic model of an organism or community that the file does not name: subsystems with one or two reactions
The model file names no subsystems; reactions are grouped by the subsystem or pathway that their identifiers have in BiGG, VMH, KEGG or MetaCyc, so a group may be only a fragment of its pathway.

Nicotinate and nicotinamide metabolism
- nicotinamide adenine dinucleotide + l-aspartate(1-) ⇌ proton + nicotinamide adenine dinucleotide - reduced + iminoaspartate in the cytosol. L-aspartate oxidase (EC 1.4.1.21), encoded by 100755598.

Threonine and Lysine Metabolism
- l-threonine → acetaldehyde + glycine in the cytosol. L-threonine aldolase (EC 4.1.2.48, 4.1.2.5), encoded by 100769555.

SPERMINE DEGRADATION
- h2o + o2 + spermine c10h30n4 → beta-aminopropion aldehyde + hydrogen peroxide + spermidine in the cytosol. Spermine oxidase, encoded by 100763379.

Biomass and maintenance functions
- atp c10h12n5o13p3 + h2o → adp c10h12n5o10p2 + proton + phosphate in the cytosol. ATP maintenance (EC 3.6.1.15, 3.6.1.3, 3.6.1.5), encoded by 100755122 or 100762593 or 100772668 or 100763065.

Glyoxylate Metabolism
- glyoxylate + proton + nicotinamide adenine dinucleotide phosphate - reduced → glycolate c2h3o3 + nicotinamide adenine dinucleotide phosphate in the cytosol. Glycolate dehydrogenase (NADP) (EC 1.1.1.79), encoded by 100752744.

Xylose Metabolism
- nicotinamide adenine dinucleotide phosphate + xylitol c5h12o5 → proton + nicotinamide adenine dinucleotide phosphate - reduced + aldehydo-d-xylose in the cytosol. xylitol reductase (EC 1.1.1.21, 1.1.1.307), encoded by 100751272 or 100689318.

Terpenoid backbone biosynthesis
- hydroxymethylglutaryl coa c27h39n7o20p3s → acetoacetate + acetyl-coa in the cytosol. hydroxymethylglutaryl-CoA lyase (EC 4.1.3.4), encoded by 100763147.

Terpenoid Biosynthesis
- 7 isopentenyl diphosphate + geranyl diphosphate ⇌ 7 diphosphate + all-trans-nonaprenyl diphosphate in the cytosol. Nonaprenyl-diphosphate synthase (gyeranyl-diphosphate specific), no gene assigned.

BLOOD GROUP SYNTHESIS
- type ih glycolipid + gdp-l-fucose → lea glycolipid + gdp c10h12n5o11p2 in the Golgi apparatus. 3-Galactosyl-N-Acetylglucosaminide 4-Alpha-L-Fucosyltransferase, encoded by 100689084 or 100689083.
- type iih glycolipid + gdp-l-fucose → lea glycolipid + gdp c10h12n5o11p2 in the Golgi apparatus. HMR 8287, encoded by 100689036.

Glycoprotein Metabolism
- ctp c9h12n3o14p3 + Dolichol → cdp c9h12n3o11p2 + dolichyl phosphate(2-) + proton in the cytosol. Dolichol kinase (EC 2.7.1.108), encoded by 100768385.

Polyprenyl Metabolism
- farnesyl diphosphate + 7 isopentenyl diphosphate → all trans decaprenyl diphosphate + 7 diphosphate in the cytosol. decaprenyl-diphosphate synthase (EC 2.5.1.91), encoded by 100772754 and 100768592.

O-glycan metabolism
- tn antigen g + udp-n-acetyl-d-glucosamine → (galnac)1 (glcnac)1 (ser/thr)1 + udp c9h11n2o12p2 in the Golgi apparatus. Beta-1, 3-Galactosyl-O-Glycosyl-Glycoprotein Beta-1, 6-N-Acetylglucosaminyltransferase, encoded by 100774815 or 100757239 or 100767124.
- (galnac)1 (glcnac)1 (ser/thr)1 + udpgalactose → (gal)1 (galnac)1 (glcnac)1 (ser/thr)1 + udp c9h11n2o12p2 in the Golgi apparatus. HMR 7181, encoded by 100689347.

Tyr, Phe, Trp Biosynthesis
- o2 + l-phenylalanine + tetrahydrobiopterin → tetrahydrobiopterin-4a-carbinolamine + l-tyrosine in the cytosol. L-Phenylalanine,tetrahydrobiopterin:oxygen oxidoreductase (4-hydroxylating), encoded by 100774376.

Secondary transporters
- l-aspartate(1-) [extracellular space] + sodium [extracellular space] → l-aspartate(1-) [cytosol] + sodium [cytosol]. Aspartate extracellular major facillitator, encoded by 100754504.
- sodium [extracellular space] + phosphate [extracellular space] → phosphate [cytosol] + sodium [cytosol]. Major Facilitator(MFS) TCDB:2.A.1.14.6, encoded by 100755850.

NAD Biosynthesis
- atp c10h12n5o13p3 + nicotinamide adenine dinucleotide → adp c10h12n5o10p2 + proton + nicotinamide adenine dinucleotide phosphate in the mitochondrion. NAD kinase, mitochondrial (EC 2.7.1.23), encoded by 100773611.

Vitamin B2 metabolism
- h2o + nmn c11h14n2o8p → phosphate + n ribosylnicotinamide c11h15n2o5 in the cytosol. 5-Nucleotidase (dTMP) (EC 3.1.3.35, 3.1.3.5, 3.1.3.89), no gene assigned.
- flavin adenine dinucleotide oxidized + h2o → amp c10h12n5o7p + fmn c17h19n4o9p + 2 proton in the extracellular space. FAD diphosphatase (EC 3.6.1.18, 3.6.1.9), encoded by 100750518.

Vitamin B12 metabolism
- proton + nicotinamide adenine dinucleotide - reduced + 2 aquacob(iii)alamin → 2 h2o + nicotinamide adenine dinucleotide + 2 cob ii alamin c62h88con13o14p in the cytosol. NADH:cob(III)alamine oxidoreductase (EC 1.16.1.3), encoded by 100773236.

Riboflavin metabolism
- flavin adenine dinucleotide oxidized + h2o → amp c10h12n5o7p + fmn c17h19n4o9p + 2 proton in the cytosol. FAD diphosphatase (EC 3.6.1.18, 3.6.1.9), encoded by 100750518 or 100751104.
- fmn c17h19n4o9p + h2o → phosphate + riboflavin c17h20n4o6 in the cytosol. acid phosphatase (FMN) (EC 3.1.3.102, 3.1.3.2), encoded by 100773599.

Inorganic Ion Transport and Metabolism
- 4 iron (fe2+) + 4 proton + o2 → 4 iron (fe3+) + 2 h2o in the cytosol. Ferroxidase (EC 1.16.3.1), encoded by 100753439.

VITAMIN D METABOLISM
- 25-hydroxyvitamin d3 + proton + nicotinamide adenine dinucleotide phosphate - reduced + o2 → 1-alpha,25-dihydroxyvitamin d3 + h2o + nicotinamide adenine dinucleotide phosphate in the cytosol. 1-alpha hydroxylation of 25-hydroxy vitamin D, encoded by 100751280 or 100760414.
- 25-hydroxyvitamin d3 + proton + nicotinamide adenine dinucleotide phosphate - reduced + o2 → 24r,25-dihydroxyvitamin d3 + h2o + nicotinamide adenine dinucleotide phosphate in the cytosol. RE2240 (EC 1.14.13.126), no gene assigned.

One carbon pool by folate
- proton + nicotinamide adenine dinucleotide - reduced + 7,8-dihydrofolate → nicotinamide adenine dinucleotide + 5,6,7,8-tetrahydrofolate in the cytosol. 5,6,7,8-Tetrahydrofolate:NAD+ oxidoreductase One carbon pool by folate EC:1.5.1.3, encoded by 100689028.

Fatty acid elongation in mitochondria
- proton + (2e)-octenoyl coenzyme a + nicotinamide adenine dinucleotide phosphate - reduced ⇌ nicotinamide adenine dinucleotide phosphate + octanoyl-coa (n-c8:0coa) in the mitochondrion. Trans-2-enoyl-CoA reductase (NADPH) (C8:0) (EC 1.3.1.38, 1.3.1.8), encoded by 100767445.

Fatty acid biosynthesis
- atp c10h12n5o13p3 + coenzyme a + decanoate (n-c10:0) ⇌ amp c10h12n5o7p + decanoyl-coa (n-c10:0coa) + diphosphate in the peroxisome. Fatty acid CoA ligase decanoate peroxisomal (EC 6.2.1.3), encoded by 100767445.

Methane metabolism
- formate + nicotinamide adenine dinucleotide → co2 + nicotinamide adenine dinucleotide - reduced in the cytosol. formate dehydrogenase (EC 1.2.1.2), encoded by 100762089.

Murein Recycling
- n-acetyl-d-glucosamine + atp c10h12n5o13p3 → n-acetyl-d-glucosamine 6-phosphate + adp c10h12n5o10p2 + proton in the cytosol. N-acetylglucosamine kinase (EC 2.7.1.59), encoded by 100758117.

Aminosugars metabolism
- n-acetyl-d-glucosamine 6-phosphate ⇌ n-acetyl-d-glucosamine 1-phosphate in the cytosol. phosphoacetylglucosamine mutase (EC 5.4.2.3), encoded by 100762575.
- udp-n-acetyl-d-glucosamine ⇌ udp-n-acetyl-d-galactosamine in the cytosol. UDP-N-acetylglucosamine 4-epimerase (EC 5.1.3.2, 5.1.3.7), encoded by 113830648 or 100759306.

CHONDROITIN SYNTHESIS
- chondroitin sulfate/heparan sulfate linkage region (glca-(gal)2-xyl-l-ser (protein)) + udp-n-acetyl-d-glucosamine → proton + heparan sulfate, precursor 1 + udp c9h11n2o12p2 in the Golgi apparatus. alpha-N-acetylglucosaminyltransferase I, Golgi apparatus, encoded by 100751999 or 100761218.

Nucleotide Metabolism
- atp c10h12n5o13p3 + ammonium + Uridine 5'-triphosphate → adp c10h12n5o10p2 + ctp c9h12n3o14p3 + 2 proton + phosphate in the cytosol. CTP synthase (NH4) (EC 6.3.4.2), encoded by 100689101 or 100758964.
- atp c10h12n5o13p3 + h2o → amp c10h12n5o7p + proton + diphosphate in the mitochondrion. Nucleoside-Triphosphate Diphosphatase, encoded by 100768122.

Nucleotide sugar metabolism
- proton + udp-d-glucuronate → co2 + udp-d-xylose in the Golgi apparatus. UDP-D-glucuronate decarboxylase, Golgi apparatus (EC 4.1.1.35), encoded by 100763471.

Cell Wall/Membrane/Envelope Metabolism
- atp c10h12n5o13p3 + Diacylglycerol → adp c10h12n5o10p2 + proton + phosphatidate(2-) in the cytosol. Diacylglycerol phosphate kinase, encoded by 100771779.

Drug metabolism - cytochrome P450
- h2o + lidocaine ⇌ proton + n,n-diethylglycine + 2,6-dimethylaniline in the extracellular space. Lidocaine amidohydrolase (EC 3.1.1.1), encoded by 100757439 or 100759544 or 100759838 or 100761399 or 100761459 or 100761747 or 100763140 or 100763617 or 100764100 or 100764594 or 100764981 or 100765081 or 100765464 or 100765571 or 100765753 or 100766045 or 100766249 or 100766339 or 100766630 or 100769145 or 100769250 or 100769432 or 100769715 or 100769732 or 100770009 or 100770025 or 100770294 or 100770313 or 100754101.

Redox Metabolism
- hydrogen peroxide + methanol → formaldehyde + 2 h2o in the cytosol. Peroxidase (multiple substrates) (EC 1.11.1.21, 1.11.1.6, 1.11.1.7), encoded by 100754867 or 100751071.

CoA Biosynthesis
- d-4'-phosphopantothenate + atp c10h12n5o13p3 + l-cysteine → n-((r)-4-phosphopantothenoyl)-l-cysteine + amp c10h12n5o7p + proton + diphosphate in the cytosol. phosphopantothenate-cysteine ligase (EC 6.3.2, 6.3.2.5), encoded by 100768962.

IMP Biosynthesis
- 5-amino-1-(5-phospho-d-ribosyl)imidazole + co2 ⇌ 5-amino-1-(5-phospho-d-ribosyl)imidazole-4-carboxylate + proton in the cytosol. phosphoribosylaminoimidazole carboxylase (EC 4.1.1.21), encoded by 100758991.

Pyrimidine Biosynthesis
- (s)-dihydroorotate; (s)-4,5-dihydroorotate [cytosol] + ubiquinone-10 [mitochondrion] → orotate c5h3n2o4 [cytosol] + ubiquinol-10 [mitochondrion]. dihydoorotic acid dehydrogenase (quinone10), encoded by 100756632.

Proline Metabolism
- l-glutamate 5-semialdehyde → 1-pyrroline-5-carboxylate + h2o + proton in the mitochondrion. L-glutamate 5-semialdehyde dehydratase, reversible, mitochondrial, no gene assigned.

Selenoamino acid metabolism
- selenohomocysteine + l-serine → h2o + selenocystathionine in the cytosol. selanocystathionine beta-synthase (EC 4.2.1.22), encoded by 100762141.

Glycerolipid metabolism
- atp c10h12n5o13p3 + glycerone, dihydroxyacetone → adp c10h12n5o10p2 + dihydroxyacetone phosphate + proton in the cytosol. dihydroxyacetone kinase (EC 2.7.1.29), encoded by 100765605.

Exchange/demand reaction
- dihydroceramide + h2o → r total + sphinganine c18h40no2 in the endoplasmic reticulum. Alkaline Ceramidase 1 (Acer1) Or Alkaline Ceramidase 3 (Acer3), encoded by 100773997 or 100766923.
- n-acylsphingosine + h2o → r total + sphingosine in the Golgi apparatus. Alkaline Ceramidase 2 (Acer2) Or Alkaline Ceramidase 3 (Acer3), encoded by 100758912 or 100766923.